525283.9 (emmamglass/PATHGENN): Folate biosynthesis
Organism: Fusobacterium nucleatum subsp. nucleatum ATCC 23726
13 reactions and 13 genes.
The model file names no subsystems; reactions are grouped by the subsystem or pathway that their identifiers have in BiGG, VMH, KEGG or MetaCyc, so a group may be only a fragment of its pathway.
The model names genes by KEGG entries, such as fnu:FN0071. These are probably homologs, not this organism's own genes.

1. Gtp 8,9-Hydrolase (rxn00302_c), EC 3.5.4.16
   H2O + GTP → Formamidopyrimidine nucleoside triphosphate + H+  (cytosol)
   Genes: fnu:FN0071 or fhw:RN87_10640

2. Formamidopyrimidine Nucleoside Triphosphate Amidohydrolase (rxn03419_c), EC 3.5.4.16
   H2O + Formamidopyrimidine nucleoside triphosphate ⇌ Formate + 2,5-Diaminopyrimidine nucleoside triphosphate + H+  (cytosol)
   Genes: fnu:FN0071 or fhw:RN87_10640

3. 2,5-Diaminopyrimidine Nucleoside Triphosphate Mutase (rxn03421_c), EC 3.5.4.16
   2,5-Diaminopyrimidine nucleoside triphosphate ⇌ 2,5-Diamino-6-(5'-triphosphoryl-3',4'-trihydroxy-2'-oxopentyl)- amino-4-oxopyrimidine  (cytosol)
   Genes: fnu:FN0071 or fhw:RN87_10640

4. 2-Amino-4-Hydroxy-6-(Erythro-1,2,3-Trihydroxypropyl) Dihydropteridine Triphosphate Hydrolase (rxn03174_c), EC 3.5.4.16
   2,5-Diamino-6-(5'-triphosphoryl-3',4'-trihydroxy-2'-oxopentyl)- amino-4-oxopyrimidine → 7,8-Dihydroneopterin 3'-triphosphate + H2O  (cytosol)
   Genes: fnu:FN0071 or fhw:RN87_10640

5. Dihydroneopterin triphosphate pyrophosphatase (rxn03173_c), EC 3.6.1.-, 3.6.1.67
   H2O + 7,8-Dihydroneopterin 3'-triphosphate → Dihydroneopterin phosphate + PPi + H+  (cytosol)
   Genes: bif:N288_11145

6. Aminodeoxychorismate Synthase (rxn20499_c), EC 2.6.1.85
   Chorismate + L-Glutamine ⇌ ADC + L-Glutamate  (cytosol)
   Genes: fnu:FN1731 or fnu:FN1730

7. 7,8-dihydrofolate synthetase (rxn19488_c), EC 6.3.2.12, 6.3.2.17
   ATP + L-Glutamate + Dihydropteroate → ADP + Phosphate + H+ + Dihydrofolate  (cytosol)
   Genes: erm:EYR00_09860 or fmo:C4N19_06815 or fnu:FN1014

8. Aminodeoxychorismate Lyase (rxn19071_c), EC 4.1.3.38
   ADC → Pyruvate + H+ + ABEE  (cytosol)
   Genes: fnu:FN1729

9. (2-amino-4-hydroxy-7,8-dihydropteridin-6-yl)methyl-diphosphate:4-aminobenzoate 2-amino-4-hydroxydihydropteridine-6-methenyltransferase (rxn30380_c), EC 2.5.1.15
   ABEE + 2-Amino-4-hydroxy-6-hydroxymethyl-7-8-dihydropteridinediphosphate → Dihydropteroate + PPi  (cytosol)
   Genes: fnu:FN0073

10. 2-Amino-4-hydroxy-6-hydroxymethyl-7,8-dihydropteridine:4- (rxn30369_c), EC 2.5.1.15
   6-hydroxymethyl dihydropterin + ABEE ⇌ H2O + Dihydropteroate  (cytosol)
   Genes: fnu:FN0073

11. Molybdenum Cofactor Biosynthesis Protein 1 (rxn24829_c), EC 4.1.99.18
   H2O + GTP → 8-amino-2,12,12-trihydroxy-4,4a,5a,6,9,10,11,11a,12,12a-decahydro-[1,3,2]dioxaphosphinino[4',5':5,6]pyrano[3,2-g]pteridine 2-oxide + PPi + H+  (cytosol)
   Genes: peg:E5R92_02260 or rop:ROP_pKNR-00980

12. Dihydroneopterin Aldolase (rxn30368_c), EC 4.1.2.25
   Dihydroneopterin ⇌ Glycolaldehyde + 6-hydroxymethyl dihydropterin  (cytosol)
   Genes: fnu:FN0072

13. 2-amino-4-hydroxy-6-hydroxymethyldihydropteridine diphosphokinase (rxn30396_c), EC 2.7.6.3
   ATP + 6-hydroxymethyl dihydropterin ⇌ AMP + 2 H+ + 2-Amino-4-hydroxy-6-hydroxymethyl-7-8-dihydropteridinediphosphate  (cytosol)
   Genes: fnu:FN0072